Cyanothece_SEED_model (itsamit/Synechococcus-PCC11901): Nicotinate and nicotinamide metabolism
Organism: an organism or community that the file does not name
14 reactions and 13 genes.
The model file names no subsystems; reactions are grouped by the subsystem or pathway that their identifiers have in BiGG, VMH, KEGG or MetaCyc, so a group may be only a fragment of its pathway.

1. Nicotinamide amidohydrolase (rxn00938_c0), EC 3.5.1.19, 3.5.1.4
   H2O + Nicotinamide → NH3 + Niacin  (cytosol_0)
   Genes: fig_FEK30_RS07290

2. Nicotinate D ribonucleotide diphosphate phosphoribosyltransferase (rxn01265_c0), EC 2.4.2.11
   PPi + Nicotinate ribonucleotide ⇌ PRPP + Niacin  (cytosol_0)
   Genes: fig_FEK30_RS06625

3. Nicotinate nucleotide pyrophosphate phosphoribosyltransferase carboxylating (rxn02402_c0), EC 2.4.2.19
   H+ + PRPP + Quinolinate → CO2 + PPi + Nicotinate ribonucleotide  (cytosol_0)
   Genes: fig_FEK30_RS05910

4. Nicotinate D-ribonucleotide phosphohydrolase (rxn02400_c0), EC 3.1.3.5
   H2O + Nicotinate ribonucleotide → Phosphate + Nicotinate D-ribonucleoside  (cytosol_0)
   Genes: fig_FEK30_RS1137 or fig_FEK30_RS04335

5. ATP:nicotinamide-nucleotide adenylyltransferase (rxn02155_c0), EC 2.7.7.1, 2.7.7.18
   ATP + Nicotinate ribonucleotide ⇌ PPi + Deamido-NAD  (cytosol_0)
   Genes: fig_FEK30_RS08495

6. Deamido-NAD+:L-glutamine amido-ligase (AMP-forming) (rxn00190_c0), EC 6.3.5.1
   H2O + ATP + L-Glutamine + Deamido-NAD → NAD + PPi + AMP + L-Glutamate + 2 H+  (cytosol_0)
   Genes: fig_FEK30_RS13365

7. deamido NAD plus ammonia ligase AMP forming (rxn00138_c0), EC 6.3.1.5, 6.3.5.1
   ATP + NH3 + Deamido-NAD → NAD + PPi + AMP + 2 H+  (cytosol_0)
   Genes: fig_FEK30_RS13365

8. NADPH:NAD+ oxidoreductase (B-specific) (rxn00083_c0), EC 1.6.1.1, 1.6.1.2, 1.6.1.3
   NAD + NADPH ⇌ NADH + NADP  (cytosol_0)
   Genes: fig_FEK30_RS01950

9. ATP:NAD+ 2'-phosphotransferase (rxn00077_c0), EC 2.7.1.23
   ATP + NAD ⇌ NADP + ADP + H+  (cytosol_0)
   Genes: fig_FEK30_RS02790

10. L aspartate oxygen oxidoreductase (rxn00338_c0), EC 1.4.3.16
   O2 + L-Aspartate → H2O2 + H+ + Iminoaspartate  (cytosol_0)
   Genes: fig_FEK30_RS05565

11. glycerone phosphate iminosuccinate alkyltransferase cyclizing (rxn02988_c0), EC 2.5.1.72
   Glycerone-phosphate + Iminoaspartate → 2 H2O + Phosphate + Quinolinate  (cytosol_0)
   Genes: fig_FEK30_RS14155

12. Nicotinamide ribonucleotide phosphohydrolase (rxn01670_c0), EC 3.1.3.5
   H2O + Nicotinamide ribonucleotide → Phosphate + N-Ribosylnicotinamide  (cytosol_0)
   Genes: fig_FEK30_RS04335 or fig_FEK30_RS06535

13. ATP:N-ribosylnicotinamide 5'-phosphotransferase (rxn01671_c0), EC 2.7.1.22
   ATP + N-Ribosylnicotinamide ⇌ ADP + H+ + Nicotinamide ribonucleotide  (cytosol_0)
   Genes: fig_FEK30_RS07840

14. ATP:nicotinamide-nucleotide adenylyltransferase (rxn00105_c0), EC 2.7.7.1, 2.7.7.18
   ATP + Nicotinamide ribonucleotide ⇌ NAD + PPi  (cytosol_0)
   Genes: fig_FEK30_RS08495

Genes: fig_FEK30_RS14155, fig_FEK30_RS1137, fig_FEK30_RS04335, fig_FEK30_RS13365, fig_FEK30_RS06535, fig_FEK30_RS05910, fig_FEK30_RS07290, fig_FEK30_RS08495, fig_FEK30_RS01950, fig_FEK30_RS06625, fig_FEK30_RS07840, fig_FEK30_RS02790, fig_FEK30_RS05565